Pyruvate metabolism in Kamptonema formosum PCC 6407
Subsystem of Oscillatoria_formosa_PCC_6407_net_KBase_model (jackmeersman/ComputationalBiologyResearch), a genome-scale metabolic model of Kamptonema formosum PCC 6407. It holds 9 reactions and 11 genes.
The model file names no subsystems; reactions are grouped by the subsystem or pathway that their identifiers have in BiGG, VMH, KEGG or MetaCyc, so a group may be only a fragment of its pathway.

1. phosphate oxaloacetate carboxy lyase adding phosphatephosphoenolpyruvate forming (rxn00251_c0), EC 4.1.1.31
   Phosphate + Oxaloacetate + H+ ⇌ H2O + CO2 + Phosphoenolpyruvate  (cytosol_0)
   Genes: kb|g.32187.CDS.4674

2. (S)-Malate:NADP+ oxidoreductase(oxaloacetate-decarboxylating) (rxn00161_c0), EC 1.1.1.40
   NADP + L-Malate → NADPH + CO2 + Pyruvate  (cytosol_0)
   Genes: kb|g.32187.CDS.665

3. Lactate ferricytochrome c 2 oxidoreductase (rxn00146_c0), EC 1.1.2.4
   2 Cytochrome c3+ + D-Lactate ⇌ Pyruvate + 2 H+ + 2 Cytochrome c2+  (cytosol_0)
   Genes: kb|g.32187.CDS.5310

4. ATP:pyruvate,water phosphotransferase (rxn00147_c0), EC 2.7.9.2
   H2O + ATP + Pyruvate → Phosphate + AMP + Phosphoenolpyruvate + 3 H+  (cytosol_0)
   Genes: kb|g.32187.CDS.4384 or kb|g.32187.CDS.1111

5. Lactate NAD oxidoreductase (rxn00500_c0), EC 1.1.1.28
   NAD + D-Lactate ⇌ NADH + Pyruvate + H+  (cytosol_0)
   Genes: ((kb|g.32187.CDS.5310)) or ((kb|g.32187.CDS.5310))

6. Acetyl-CoA:formate C-acetyltransferase (rxn00157_c0), EC 2.3.1.54
   Acetyl-CoA + Formate ⇌ CoA + Pyruvate  (cytosol_0)
   Genes: ((kb|g.32187.CDS.4971)) or ((kb|g.32187.CDS.4877))

7. S lactate acetaldehyde lyase formate forming (rxn00542_c0), EC 4.1.2.36
   L-Lactate ⇌ Formate + Acetaldehyde  (cytosol_0)
   Genes: kb|g.32187.CDS.2106

8. S Lactoylglutathione hydrolase (rxn01274_c0), EC 3.1.2.6
   H2O + (R)-S-Lactoylglutathione → GSH + H+ + D-Lactate  (cytosol_0)
   Genes: kb|g.32187.CDS.4100 or kb|g.32187.CDS.623

9. S Lactoylglutathione methylglyoxal lyase isomerizing (rxn01834_c0), EC 4.4.1.5
   (R)-S-Lactoylglutathione ⇌ GSH + 2-Oxopropanal  (cytosol_0)
   Genes: kb|g.32187.CDS.4460